Phenylobacterium-zucineum (paromita98/RECONSTRUCTION-OF-GENOME-SCALE-METABOLIC-MODEL): selenate reduction
Organism: Phenylobacterium zucineum
3 reactions and 2 genes.

reaction | equation | compartment | EC | gene rule | PMID
rxn00379_c0: ATP:sulfate adenylyltransferase | ATP + Sulfate <-> PPi + APS | cytosol | 2.7.7.4 | NC_011144_1_2565279_2566178 and NC_011144_1_2566181_2568061 | -
rxn03983_c0: AMP,sulfite:glutathione-disulfide oxidoreductase (adenosine-5'-phosphosulfate-forming) | 2 GSH + APS -> H+ + Oxidized glutathione + AMP + Sulfite | cytosol | 1.8.4.9 | - | -
rxn03373_c0: ATP:selenate adenylyltransferase | ATP + Selenate -> H+ + PPi + Adenylylselenate | cytosol | 2.7.7.4 | NC_011144_1_2565279_2566178 and NC_011144_1_2566181_2568061 | -